Lactobacillus reuteri strain KLR2002 (Tjmoutinho/Lactobacillus): Naphthalene degradation
Organism: Limosilactobacillus reuteri
7 reactions and 4 genes.
The model file names no subsystems; reactions are grouped by the subsystem or pathway that their identifiers have in BiGG, VMH, KEGG or MetaCyc, so a group may be only a fragment of its pathway.

reaction | equation | compartment | EC | gene rule | PMID
rxn04723 | H2O + NAD + 3-Methylsalicylaldehyde <=> NADH + 2 H+ + 3-Methylsalicylate | cytosol | 1.2.1.- | 1598_._296_._peg_._1694 | -
(2-naphthyl)methanol:NAD+ oxidoreductase | NAD + (2-Naphthyl)methanol <=> NADH + H+ + 2-Naphthaldehyde | cytosol | 1.1.1.1 | 1598_._296_._peg_._1102 or 1598_._296_._peg_._2084 or 1598_._296_._peg_._783 | -
rxn04737 | H2O + NAD + 2-Naphthaldehyde <=> NADH + 2 H+ + 2-Naphthoic acid | cytosol | 1.2.1.- | 1598_._296_._peg_._1694 | -
salicylaldehyde:NAD+ oxidoreductase | H2O + NAD + Salicylaldehyde <=> NADH + 2 H+ + SALC | cytosol | 1.2.1.-, 1.2.1.65 | 1598_._296_._peg_._1694 | -
1-hydroxymethylnaphthalene:NAD+ oxidoreductase | NAD + 1-Naphthalenemethanol <=> NADH + H+ + 1-Naphthaldehyde | cytosol | 1.1.1.1 | 1598_._296_._peg_._1102 or 1598_._296_._peg_._2084 or 1598_._296_._peg_._783 | -
rxn04727 | H2O + NAD + 1-Naphthaldehyde <=> NADH + 2 H+ + 1-Naphthoic acid | cytosol | 1.2.1.- | 1598_._296_._peg_._1694 | -
rxn04744 | H2O + NAD + 4-Hydroxymethylsalicylaldehyde <=> NADH + 2 H+ + 4-Hydroxymethylsalicylate | cytosol | 1.2.1.- | 1598_._296_._peg_._1694 | -

Genes: 1598_._296_._peg_._1694, 1598_._296_._peg_._1102, 1598_._296_._peg_._2084, 1598_._296_._peg_._783